Pathway: Pentose and glucuronate interconversions - Sphingobacterium sp. ML3W
KEGG pathway sht00040
Organism: Sphingobacterium sp. ML3W (Prokaryotes > Bacteria > Bacteroidota > Sphingobacterium)
Projected from a reference pathway through KEGG orthologs, so not all of it need apply to this organism.
Class: Metabolism > Carbohydrate metabolism

[Reactions]
UDP-glucose <=> UDP-glucuronate. UDP-glucose + H2O + 2 NAD+ <=> UDP-glucuronate + 2 NADH + 2 H+ (R00286, EC 1.1.1.22). Catalysed by UDPglucose 6-dehydrogenase: KO02_01845.
D-Xylulose <=> D-Xylulose 5-phosphate. ATP + D-Xylulose <=> ADP + D-Xylulose 5-phosphate (R01639, EC 2.7.1.17). Catalysed by xylulokinase: KO02_16910.
D-Glucuronate <=> D-Fructuronate (R01482, EC 5.3.1.12). Catalysed by glucuronate isomerase: KO02_00010.
D-Mannonate <=> 2-Dehydro-3-deoxy-D-gluconate. D-Mannonate <=> 2-Dehydro-3-deoxy-D-gluconate + H2O (R05606, EC 4.2.1.8). Catalysed by mannonate dehydratase: KO02_00015.
D-Galacturonate <=> D-Tagaturonate (R01983, EC 5.3.1.12). Catalysed by glucuronate isomerase: KO02_00010.
D-Altronate => 2-Dehydro-3-deoxy-D-gluconate. D-Altronate <=> 2-Dehydro-3-deoxy-D-gluconate + H2O (R01540, EC 4.2.1.7). Catalysed by altronate hydrolase: KO02_11035.
L-Xylulose <=> L-Lyxose (R01906, EC 5.3.1.-). Catalysed by L-rhamnose isomerase / sugar isomerase: KO02_20210.
D-Xylose <=> D-Xylulose (R01432, EC 5.3.1.5). Catalysed by xylose isomerase: KO02_16905.
5-Dehydro-4-deoxy-D-glucuronate <=> (4S)-4,6-Dihydroxy-2,5-dioxohexanoate (R04383, EC 5.3.1.17). Catalysed by 4-deoxy-L-threo-5-hexosulose-uronate ketol-isomerase: KO02_00965.
4-Deoxy-L-threo-hex-4-enopyranuronate <=> 5-Dehydro-4-deoxy-D-glucuronate (R13196, EC 4.2.99.25). Catalysed by unsaturated pyranuronate lyase: KO02_11240.
2-Dehydro-3-deoxy-D-gluconate <=> (4S)-4,6-Dihydroxy-2,5-dioxohexanoate. 2-Dehydro-3-deoxy-D-gluconate + NAD+ <=> (4S)-4,6-Dihydroxy-2,5-dioxohexanoate + NADH + H+ (R01542, EC 1.1.1.127). Catalysed by 2-dehydro-3-deoxy-D-gluconate 5-dehydrogenase: KO02_00955.
D-Ribulose 5-phosphate <=> D-Xylulose 5-phosphate (R01529, EC 5.1.3.1). Catalysed by ribulose-phosphate 3-epimerase: KO02_14280.
D-Ribulose <=> D-Ribulose 5-phosphate. ATP + D-Ribulose <=> ADP + D-Ribulose 5-phosphate (R01526, EC 2.7.1.16). Catalysed by L-ribulokinase: KO02_20265.
L-Arabinose <=> L-Ribulose (R01761, EC 5.3.1.4). Catalysed by L-arabinose isomerase: KO02_20255.
L-Ribulose <=> L-Ribulose 5-phosphate. ATP + L-Ribulose <=> ADP + L-Ribulose 5-phosphate (R02439, EC 2.7.1.16). Catalysed by L-ribulokinase: KO02_20265.
L-Ribulose 5-phosphate <=> L-Xylulose 5-phosphate (R03244, EC 5.1.3.22). Catalysed by L-ribulose-5-phosphate 3-epimerase: KO02_15205.
L-Ribulose 5-phosphate <=> D-Xylulose 5-phosphate (R05850, EC 5.1.3.4). Catalysed by L-ribulose-5-phosphate 4-epimerase: araD (KO02_20260).
